# Pinene, camphor and geraniol degradation - Verrucosispora sp. TAA-831
KEGG pathway vet00907
Organism: Verrucosispora sp. TAA-831 (Prokaryotes > Bacteria > Actinomycetota > Micromonospora)
Projected from a reference pathway through KEGG orthologs, so not all of it need apply to this organism.
Only part of this genome's gene assignments is listed here.
Class: Metabolism > Metabolism of terpenoids and polyketides

[Reactions]
* 7-Methyl-3-oxo-6-octenoyl-CoA => 5-Methylhex-4-enoyl-CoA. 7-Methyl-3-oxo-6-octenoyl-CoA + CoA <=> 5-Methylhex-4-enoyl-CoA + Acetyl-CoA (R08091, EC 2.3.1.16). Catalysed by acetyl-CoA acyltransferase: ACQVFL_08095, ACQVFL_14170, ACQVFL_29725.
* 5-Methyl-3-oxo-4-hexenoyl-CoA => 3-Methylcrotonyl-CoA. 5-Methyl-3-oxo-4-hexenoyl-CoA + CoA <=> 3-Methylcrotonyl-CoA + Acetyl-CoA (R08095, EC 2.3.1.16). Catalysed by acetyl-CoA acyltransferase: ACQVFL_08095, ACQVFL_14170, ACQVFL_29725.
